SRR9220487.asm1 (Gibbons-Lab/2021_microbiome_course_data): Anaplerotic Reactions
Organism: an organism or community that the file does not name
8 reactions and 11 genes.
The model file names no subsystems; reactions are grouped by the subsystem or pathway that their identifiers have in BiGG, VMH, KEGG or MetaCyc, so a group may be only a fragment of its pathway.

reaction | equation | compartment | EC | gene rule | PMID
Isocitrate lyase | Isocitrate -> Glyoxylate + Succinate | cytosol | 4.1.3.1 | k141_107_131 | -
Malate synthase | Acetyl-CoA + Glyoxylate + H2O -> CoA + H+ + L-Malate | cytosol | 2.3.3.9 | k141_107_132 or k141_33_3 | -
Malic enzyme (NAD) | L-Malate + NAD+ -> CO2 + NADH + Pyruvate | cytosol | 1.1.1.38, 1.1.1.39 | k141_122_50 or k141_14_4 | -
Malic enzyme (NADP) | L-Malate + NADP+ -> CO2 + NADPH + Pyruvate | cytosol | 1.1.1.40 | k141_122_50 or k141_14_4 | -
Inorganic diphosphatase | H2O + Diphosphate -> H+ + 2 Phosphate | cytosol | 3.6.1.1 | k141_122_91 or k141_153_125 or k141_153_87 or k141_24_159 | -
Inorganic triphosphatase | H2O + Inorganic triphosphate -> H+ + Phosphate + Diphosphate | cytosol | 3.6.1.25 | k141_122_91 or k141_153_87 | -
Phosphoenolpyruvate carboxylase | CO2 + H2O + Phosphoenolpyruvate -> H+ + Oxaloacetate + Phosphate | cytosol | 4.1.1.31 | k141_18_25 | -
Phosphoenolpyruvate carboxykinase | ATP + Oxaloacetate -> ADP + CO2 + Phosphoenolpyruvate | cytosol | 4.1.1.49 | k141_53_86 | -

Genes: k141_107_131, k141_107_132, k141_33_3, k141_122_50, k141_14_4, k141_122_91, k141_153_125, k141_153_87, k141_24_159, k141_18_25, k141_53_86